One subsystem of Merdicola_sp001915925_corn_gapFilled_adapted (ParkinsonLab/Chicken_microbiome), a genome-scale metabolic model of an organism or community that the file does not name: 9 reactions and 8 genes.

reaction | equation | compartment | EC | gene rule | PMID
Phosphoenolpyruvate:UDP-N-acetyl-D-glucosamine 1-carboxyvinyl-transferase | Phosphoenolpyruvate + UDP-N-acetylglucosamine => Phosphate + UDP-N-acetylglucosamine enolpyruvate | cytosol | 2.5.1.7 | k141_506_2776_4035 | -
UDP-N-acetylmuramate:NADP+ oxidoreductase | H+ + NADH + UDP-N-acetylglucosamine enolpyruvate => NAD + UDP-MurNAc | cytosol | 1.3.1.98, 1.1.1.158 | k141_152_1834_2739 | -
UDP-N-acetylmuramate:L-alanine ligase (ADP-forming) | ATP + L-Alanine + UDP-MurNAc => Phosphate + H+ + ADP + UDP-N-acetylmuramoyl-L-alanine | cytosol | 6.3.2.8 | k141_432_27576_26221 | -
UDP-N-acetylmuramoyl-L-alanine:D-glutamate ligase(ADP-forming) | ATP + D-Glutamate + UDP-N-acetylmuramoyl-L-alanine => Phosphate + H+ + ADP + UDP-N-acetylmuramoyl-L-alanyl-D-glutamate | cytosol | 6.3.2.9 | k141_199_2562_1222 | -
UDP-N-acetylmuramoyl-L-alanyl-D-glutamate:(L)-meso-2,6-diaminoheptanedioate gamma-ligase (ADP-forming) | ATP + meso-2,6-Diaminopimelate + UDP-N-acetylmuramoyl-L-alanyl-D-glutamate => Phosphate + H+ + ADP + UDP-N-acetylmuramoyl-L-alanyl-D-gamma-glutamyl-meso-2-6-diaminopimelate | cytosol | 6.3.2.13 | k141_270_1_1401 or k141_587_5095_6486 | -
UDP-N-acetylmuramoyl-L-alanyl-D-glutamyl-meso-2,6-diaminoheptanedioate:D-alanyl-D-alanine ligase(ADP-forming) | ATP + Ala-Ala + UDP-N-acetylmuramoyl-L-alanyl-D-gamma-glutamyl-meso-2-6-diaminopimelate => Phosphate + H+ + ADP + UDP-N-acetylmuramoyl-L-alanyl-D-glutamyl-6-carboxy-L-lysyl-D-alanyl- D-alanine | cytosol | 6.3.2.10 | k141_719_4226_3015 | -
UDP-N-acetylmuramate:NADP+ oxidoreductase | H+ + NADPH + UDP-N-acetylglucosamine enolpyruvate => NADP + UDP-MurNAc | cytosol | 1.3.1.98, 1.1.1.158 | k141_152_1834_2739 | -
D-AlanineD-Alanine ligase (ADP-forming) | ATP + 2 D-Alanine => Phosphate + H+ + ADP + Ala-Ala | cytosol | 6.3.2.4 | k141_719_2837_1788 | -
UDP-N-acetylmuramoyl-L-alanyl-D-glutamyl-L-lysine:alanyl-D-alanine ligase (ADP-forming) | ATP + Ala-Ala + UDP-N-acetylmuramoyl-L-alanyl-D-glutamyl-L-lysine => Phosphate + H+ + ADP + UDP-N-acetylmuramoyl-L-alanyl-D-glutamyl-L-lysyl-D-alanyl-D-alanine | cytosol | 6.3.2.10 | k141_719_4226_3015 | -

Genes: k141_506_2776_4035, k141_719_2837_1788, k141_199_2562_1222, k141_270_1_1401, k141_587_5095_6486, k141_152_1834_2739, k141_432_27576_26221, k141_719_4226_3015

Subsystem: UDP-N-acetylmuramoyl-pentapeptide biosynthesis I (meso-diaminopimelate containing)